One subsystem of BF_BR_Cellulose (itsamit/BovineGut), a genome-scale metabolic model of an organism or community that the file does not name: 15 reactions and 17 genes.
The model file names no subsystems; reactions are grouped by the subsystem or pathway that their identifiers have in BiGG, VMH, KEGG or MetaCyc, so a group may be only a fragment of its pathway.

1. ATP:D-fructose-1-phosphate 6-phosphotransferase, EC 2.7.1.56
   ATP + D-fructose-1-phosphate <=> D-fructose-1,6-bisphosphate + ADP + H+  (c0br)
   Genes: fig|6666666.1104739.peg.1828

2. D-Fructose 1-phosphate D-glyceraldehyde-3-phosphate-lyase, EC 4.1.2.13
   D-fructose-1-phosphate <=> Glycerone-phosphate + D-Glyceraldehyde  (c0br)
   Genes: fig|6666666.1104739.peg.1806

3. L-Rhamnulose-1-phosphate lactaldehyde-lyase, EC 4.1.2.19
   L-Rhamnulose 1-phosphate <=> Glycerone-phosphate + L-Lactaldehyde  (c0br)
   Genes: fig|6666666.1104739.peg.157

4. ATP:D-glyceraldehyde 3-phosphotransferase, EC 2.7.1.28
   D-Glyceraldehyde + ATP <=> ADP + H+ + Glyceraldehyde3-phosphate  (c0br)
   Genes: fig|6666666.1104739.peg.1247

5. D-Glucitol:NAD+ 2-oxidoreductase, EC 1.1.1.124, 1.1.1.138, 1.1.1.14
   Sorbitol + NAD <=> NADH + H+ + D-Fructose  (c0br)
   Genes: fig|6666666.1104739.peg.957

6. GDP mannose 4 6 hydro lyase GDP 4 dehydro 6 deoxy D mannose forming, EC 4.2.1.47
   GDP-mannose => GDP-4-dehydro-D-rhamnose + H2O  (c0bf)
   Genes: fig|6666666.1032887.peg.2072

7. GDP-L-fucose:NADP+ 4-oxidoreductase (3,5-epimerizing), EC 1.1.1.271
   GDP-L-fucose + NADP <=> NADPH + H+ + GDP-4-dehydro-D-rhamnose  (c0bf)
   Genes: fig|6666666.1032887.peg.2071

8. ATP:D-fructose-1-phosphate 6-phosphotransferase, EC 2.7.1.56
   ATP + D-fructose-1-phosphate <=> ADP + H+ + D-fructose-1,6-bisphosphate  (c0bf)
   Genes: ((fig|6666666.1032887.peg.599) and unknown gene) or fig|6666666.1032887.peg.824

9. D allulose 6 phosphate 3 epimerase, EC 5.1.3.-
   Allulose 6-phosphate <=> H+ + D-fructose-6-phosphate  (c0bf)
   Genes: fig|6666666.1032887.peg.2914

10. ATP:6-deoxy-L-galactose 1-phosphotransferase, EC 2.7.1.52
   L-Fucose + ATP <=> L-Fucose 1-phosphate + ADP + H+  (c0bf)
   Genes: fig|6666666.1032887.peg.599

11. D-Fructose 1-phosphate D-glyceraldehyde-3-phosphate-lyase, EC 4.1.2.13
   D-fructose-1-phosphate <=> D-Glyceraldehyde + Glycerone-phosphate  (c0bf)
   Genes: fig|6666666.1032887.peg.2882 or fig|6666666.1032887.peg.2566

12. L-Rhamnulose-1-phosphate lactaldehyde-lyase, EC 4.1.2.19
   L-Rhamnulose 1-phosphate <=> Glycerone-phosphate + L-Lactaldehyde  (c0bf)
   Genes: fig|6666666.1032887.peg.519 or fig|6666666.1032887.peg.1996

13. L-Rhamnose ketol-isomerase, EC 5.3.1.14
   L-Rhamnose <=> L-Rhamnulose  (c0bf)
   Genes: fig|6666666.1032887.peg.517 or fig|6666666.1032887.peg.517

14. ATP:L-rhamnulose 1-phosphotransferase, EC 2.7.1.5
   L-Rhamnulose + ATP <=> L-Rhamnulose 1-phosphate + ADP + H+  (c0bf)
   Genes: fig|6666666.1032887.peg.516

15. D-Mannose 6-phosphate 1,6-phosphomutase, EC 5.4.2.8
   D-mannose-6-phosphate <=> D-Mannose1-phosphate  (c0bf)
   Genes: fig|6666666.1032887.peg.2827

Genes: fig|6666666.1104739.peg.1247, fig|6666666.1104739.peg.1828, fig|6666666.1104739.peg.1806, fig|6666666.1104739.peg.957, fig|6666666.1104739.peg.157, fig|6666666.1032887.peg.2072, fig|6666666.1032887.peg.599, fig|6666666.1032887.peg.824, fig|6666666.1032887.peg.2914, fig|6666666.1032887.peg.516, fig|6666666.1032887.peg.2882, fig|6666666.1032887.peg.2566, fig|6666666.1032887.peg.2071, fig|6666666.1032887.peg.517, fig|6666666.1032887.peg.519, fig|6666666.1032887.peg.1996, fig|6666666.1032887.peg.2827

Subsystem: Fructose and mannose metabolism